Lipid Metabolism in an organism or community that the file does not name
Subsystem of SRR9220620.asm1 (Gibbons-Lab/2021_microbiome_course_data), a genome-scale metabolic model of an organism or community that the file does not name. It holds 8 reactions and 7 genes.
The model file names no subsystems; reactions are grouped by the subsystem or pathway that their identifiers have in BiGG, VMH, KEGG or MetaCyc, so a group may be only a fragment of its pathway.

1. Alkaline phosphatase (ALKP_1)
   Dihydroxyacetone phosphate + H2O -> Dihydroxyacetone + Phosphate  (cytosol)
   Genes: k141_112_11

2. Glycerate kinase (GLYCK_1)
   ATP + (R)-Glycerate -> 3-Phospho-D-glycerate + ADP + H+  (cytosol)
   Genes: k141_36_3 or k141_59_18

3. Glycerophosphodiester phosphodiesterase (Glycerophosphocholine) (GPDDA1_1)
   Sn-Glycero-3-phosphocholine + H2O -> Choline + Glycerol 3-phosphate + H+  (extracellular space)
   Genes: k141_108_62 or k141_166_34

4. Glycerophosphodiester phosphodiesterase (Glycerophosphoethanolamine) (GPDDA2_1)
   Glycerophosphoglycerol + H2O -> Glycerol 3-phosphate + Glycerol + H+  (extracellular space)
   Genes: k141_108_62 or k141_166_34

5. Glycerophosphodiester phosphodiesterase (Glycerophosphoserine) (GPDDA3_1)
   Glycerophosphoserine + H2O -> Glycerol 3-phosphate + H+ + L-Serine  (extracellular space)
   Genes: k141_108_62 or k141_166_34

6. Glycerophosphodiester phosphodiesterase (Glycerophosphoglycerol) (GPDDA4_1)
   Glycerophosphoglycerol [extracellular space] + H2O [cytosol] -> Glycerol 3-phosphate [cytosol] + Glycerol [cytosol] + H+ [cytosol]
   Genes: k141_108_62 or k141_166_34

7. Glycerol kinase (reversible) (GLYK1)
   ATP + Glycerol -> ADP + Glycerol 3-phosphate + H+  (cytosol)
   Genes: k141_157_46

8. NAD diphosphatase, peroxisomal (NADDPp_1)
   H2O + NAD+ <-> AMP + NMN + 2 H+  (cytosol)
   Genes: k141_108_278

Genes: k141_112_11, k141_36_3, k141_59_18, k141_157_46, k141_108_62, k141_166_34, k141_108_278